One subsystem of SRR9206178.asm1 (Gibbons-Lab/2021_microbiome_course_data), a genome-scale metabolic model of an organism or community that the file does not name: 21 reactions and 11 genes.
The model file names no subsystems; reactions are grouped by the subsystem or pathway that their identifiers have in BiGG, VMH, KEGG or MetaCyc, so a group may be only a fragment of its pathway.

1. 3R 3 Hydroxypentanoyl CoA reductase
   3-Hydroxypentoyl-CoA + NADP+ -> 3 Oxopentanoyl CoA + H+ + NADPH  (cytosol)

2. 3 Oxopentanoyl CoA thiolase
   3 Oxopentanoyl CoA + CoA -> Acetyl-CoA + Propanoyl-CoA  (cytosol)

3. 3 hydroxyacyl CoA dehydratase  3 hydroxyheptanoyl CoA
   H2O + Hep 2 enoyl CoA <-> 3 Hydroxyheptanoyl CoA  (cytosol)
   Genes: k141_29_148

4. 3 hydroxyacyl CoA dehydrogenase   3 oxoheptaryl CoA
   3 Hydroxyheptanoyl CoA + NAD+ -> 3 oxoheptanoyl CoA + H+ + NADH  (cytosol)

5. 3 hydroxyacyl CoA dehydratase  3 hydroxy  4Z  decenyl CoA
   3 Hydroxy 4Z decenoyl CoA <-> 2 trans 4 cis decadienoyl CoA + H2O  (cytosol)
   Genes: k141_29_148

6. Linoleoyl-CoA hydrolase (18:2(9Z,12Z)), EC 3.1.2.2
   H2O + Linoleic coenzyme A -> CoA + H+ + Linoleic acid (all cis C18:2) n-6  (cytosol)

7. Fatty acid  CoA ligase  tetradecenoate, EC 6.2.1.3
   ATP + CoA + Tetradecenoate (n-C14:1) -> AMP + Diphosphate + Tetradecenoyl-CoA (n-C14:1CoA)  (cytosol)
   Genes: k141_13_196 or k141_17_386 or k141_17_986 or k141_23_51 or k141_29_89 or k141_58_370

8. Fatty acid  CoA ligase  hexanoate
   ATP + CoA + Hexanoate (n-C6:0) -> AMP + Hexanoyl-CoA (n-C6:0CoA) + Diphosphate  (cytosol)
   Genes: k141_23_51

9. Fatty acid oxidation (n-C16:0)
   ATP + 8 CoA + 7 FAD + 7 H2O + Hexadecanoate (n-C16:0) + 7 NAD+ -> 8 Acetyl-CoA + AMP + 7 FADH2 + 7 H+ + 7 NADH + Diphosphate  (cytosol)

10. Fatty acid synthase  n C140, EC 2.3.1.85
   Dodecanoate (n-C12:0) + 3 H+ + Malonyl CoA + 2 NADPH -> CO2 + CoA + H2O + 2 NADP+ + Tetradecanoate (n-C14:0)  (cytosol)
   Genes: k141_34_19

11. Fatty acid oxidation (tetradecanoate)
   ATP + 7 CoA + 6 FAD + 6 H2O + 6 NAD+ + Tetradecanoate (n-C14:0) -> 7 Acetyl-CoA + AMP + 6 FADH2 + 6 H+ + 6 NADH + Diphosphate  (cytosol)

12. 3 hydroxyacyl CoA dehydrogenase  3 oxo  4Z  decenyl CoA
   3 Hydroxy 4Z decenoyl CoA + NAD+ -> 3 oxo 4Z decenoyl CoA + H+ + NADH  (cytosol)

13. Long-Chain-Fatty-Acid Coenzyme A Ligase
   ATP + CoA + Dodecanoate (n-C12:0) -> AMP + Dodecanoyl-CoA (n-C12:0CoA) + Diphosphate  (cytosol)
   Genes: k141_13_196 or k141_17_386 or k141_23_51 or k141_29_89 or k141_58_370

14. Palmitoyl Coenzyme A Hydrolase
   H2O + Vaccenyl coenzyme A -> CoA + H+ + Vaccenic acid  (cytosol)

15. Malonyl-CoA Decarboxylase cytoplasmic, EC 4.1.1.9
   H+ + Malonyl CoA -> Acetyl-CoA + CO2  (cytosol)
   Genes: k141_30_365 and k141_51_59 and k141_58_90

16. Fatty acid CoA thioesterase  pentanoate
   H2O + Pentanoyl-CoA -> CoA + H+ + Pentanoate  (cytosol)

17. Fatty acid  CoA ligase  pentanoate
   ATP + CoA + Pentanoate -> AMP + Diphosphate + Pentanoyl-CoA  (cytosol)
   Genes: k141_23_51

18. Fatty acid CoA thioesterase  heptanoate
   H2O + Heptanoyl-COA -> CoA + H+ + Heptanoate  (cytosol)

19. Acyl-CoA synthetase (7:0)
   ATP + CoA + Heptanoate -> AMP + Heptanoyl-COA + Diphosphate  (cytosol)
   Genes: k141_13_196 or k141_23_51

20. Fatty acid CoA thioesterase  nonanoate
   H2O + Nonanoyl CoA -> CoA + H+ + Nonanoate  (cytosol)

21. Fatty acid  CoA ligase  nonanoic acid
   ATP + CoA + Nonanoate -> AMP + Nonanoyl CoA + Diphosphate  (cytosol)
   Genes: k141_23_51

Genes: k141_29_148, k141_13_196, k141_17_386, k141_17_986, k141_23_51, k141_29_89, k141_58_370, k141_34_19, k141_30_365, k141_51_59, k141_58_90

Subsystem: Fatty Acid Metabolism